A KEGG organism pathway
Organism: Klebsiella pneumoniae subsp. pneumoniae KPNIH31 (Prokaryotes > Bacteria > Enterobacteria > Klebsiella)
Derived from the reference map by orthology, which does not show that the pathway is active here.

Reaction sequence 1 (genes listed for only part of it)
Step 1: D-Glucose 1-phosphate => dTDP-glucose. dTTP + D-Glucose 1-phosphate <=> Diphosphate + dTDP-glucose (R02328, EC 2.7.7.24). Catalysed by glucose-1-phosphate thymidylyltransferase: KPNIH31_00735.
Step 2: dTDP-glucose => dTDP-4-oxo-6-deoxy-D-glucose. dTDP-glucose <=> dTDP-4-oxo-6-deoxy-D-glucose + H2O (R06513, EC 4.2.1.46). Catalysed by dTDP-glucose 4,6-dehydratase: KPNIH31_00730.
Step 3: dTDP-4-oxo-6-deoxy-D-glucose => dTDP-4-dehydro-beta-L-rhamnose. Reaction R06514. No gene is listed for this step.
Step 4: dTDP-4-dehydro-beta-L-rhamnose => dTDP-L-rhamnose. Reaction R02777. No gene is listed for this step.

Further reactions
D-Glucose 1-phosphate <=> D-Glucose 6-phosphate (R08639, EC 5.4.2.2). Catalysed by phosphoglucomutase: KPNIH31_07820.
1D-myo-Inositol 3-phosphate => myo-Inositol. 1D-myo-Inositol 3-phosphate + H2O <=> myo-Inositol + Orthophosphate (R01187, EC 3.1.3.25). Catalysed by myo-inositol-1(or 4)-monophosphatase: KPNIH31_01635, KPNIH31_07400, KPNIH31_19085.
myo-Inositol => 2,4,6/3,5-Pentahydroxycyclohexanone. myo-Inositol + NAD+ <=> 2,4,6/3,5-Pentahydroxycyclohexanone + NADH + H+ (R01183, EC 1.1.1.18). Catalysed by myo-inositol 2-dehydrogenase / D-chiro-inositol 1-dehydrogenase: KPNIH31_05235, KPNIH31_06700.
D-Glucose => D-Glucose 6-phosphate. ATP + D-Glucose <=> ADP + D-Glucose 6-phosphate (R00299, EC 2.7.1.2). Catalysed by glucokinase: glk (KPNIH31_18435).

Compounds on the reference map, across all species
D-Glucose; D-Glucose 6-phosphate; D-Glucose 1-phosphate; myo-Inositol; Streptomycin; dTDP-4-dehydro-beta-L-rhamnose; 2,4,6/3,5-Pentahydroxycyclohexanone; dTDP-glucose; Streptidine 6-phosphate; Streptomycin 6-phosphate; 1-Amino-1-deoxy-scyllo-inositol; Dihydrostreptomycin 6-phosphate; 1-Amino-1-deoxy-scyllo-inositol 4-phosphate; 1-Guanidino-1-deoxy-scyllo-inositol 4-phosphate; 1D-1-Guanidino-3-amino-1,3-dideoxy-scyllo-inositol; dTDP-L-rhamnose; dTDP-L-dihydrostreptose; 1D-myo-Inositol 3-phosphate; 1-Guanidino-1-deoxy-scyllo-inositol; 1D-1-Guanidino-1-deoxy-3-dehydro-scyllo-inositol; O-(1->4)-alpha-L-Dihydrostreptosyl-streptidine 6-phosphate; NDP-N-methyl-L-glucosamine; N1-Amidinostreptamine 6-phosphate; dTDP-4-oxo-6-deoxy-D-glucose

Name of this pathway: Streptomycin biosynthesis - Klebsiella pneumoniae subsp. pneumoniae KPNIH31
KEGG pathway kpy00521
Class: Metabolism > Biosynthesis of other secondary metabolites

Streptomycin is an aminocyclitol-aminoglycoside antibiotic produced by Streptomyces griseus. Streptomycin consists of aminocyclitol (streptidine), 6-deoxyhexose (streptose), and N-methyl-L-glucosamine moieties, which are formed by independent biosynthetic pathways. All of the moieties are derived from D-glucose. The streptidine moiety is synthesized via myo-inositol, which is then oxidized at C-1 and transaminated to give scyllo-inosamine. After phosphorylation, the compound is transamidinated by arginine. The same procedure is repeated at the C-3 position. The streptose moiety is made from D-glucose via a dTDP-glucose pathway. The exact biosynthetic route for the N-methyl-L-glucosamine moiety is unknown, though the biosynthetic gene cluster have been proposed.

Related pathways
Polyketide sugar unit biosynthesis
